Reactions with no subsystem in Limosilactobacillus fermentum ATCC 14931 (part 2 of 2)
Subsystem of Lactobacillus fermentum ATCC 14931 (Tjmoutinho/Lactobacillus), a genome-scale metabolic model of Limosilactobacillus fermentum ATCC 14931. It holds 279 reactions and 203 genes.

142. diacylglycerol kinase (n-C14:1) (rxn08296_c), EC 2.7.1.107
   ATP + 1,2-Diacyl-sn-glycerol ditetradec-7-enoyl <=> ADP + 1,2-ditetradec-7-enoyl-sn-glycerol 3-phosphate  (cytosol)
   Genes: 525325_._3_._peg_._426

143. CDP-diacylglycerol synthetase (n-C14:1) (rxn08308_c), EC 2.7.7.41
   CTP + 1,2-ditetradec-7-enoyl-sn-glycerol 3-phosphate <=> PPi + H+ + CDP-1,2-ditetradec-7-enoylglycerol  (cytosol)
   Genes: 525325_._3_._peg_._545

144. O3-acetyl-L-serine:thiosulfate 2-amino-2-carboxyethyltransferase (reducing, L-cysteine-forming) (rxn05733_c), EC 2.5.1.47, 2.5.1.49
   H2S2O3 + O-Acetyl-L-serine + trdrd => Acetate + H+ + Sulfite + L-Cysteine + trdox  (cytosol)
   Genes: 525325_._3_._peg_._798

145. NADH dehydrogenase (menaquinone-8 & 0 protons) (rxn08971_c), EC 1.6.5.3
   NADH + H+ + Menaquinone 8 => NAD + Menaquinol 8  (cytosol)
   Genes: 525325_._3_._peg_._1264

146. quinone reductase (rxn08976_c), EC 1.6.5.2, 1.6.5.3
   NADH + H+ + 2-Demethylmenaquinone 8 => NAD + 2-Demethylmenaquinol 8  (cytosol)
   Genes: 525325_._3_._peg_._1264

147. rxn03185 (rxn03185_c), EC 2.4.99.8
   CMP-N-acetylneuraminate + GD1a <=> CMP + H+ + GT1b  (cytosol)
   Genes: 525325_._3_._peg_._1440

148. rxn02687 (rxn02687_c), EC 1.1.1.379, 1.2.1.-
   NAD + (R)-Mandelate <=> NADH + H+ + Benzoylformate  (cytosol)
   Genes: 525325_._3_._peg_._1147

149. ATP:sedoheptulose 1-phosphotransferase (rxn02703_c), EC 2.7.1.3
   ATP + Volemulose <=> ADP + Sedoheptulose 1-phosphate  (cytosol)
   Genes: 525325_._3_._peg_._272

150. reduced-riboflavin:NAD+ oxidoreductase (rxn08521_c), EC 1.5.1.30, 1.5.1.41
   NADH + 2 H+ + Riboflavin <=> NAD + Reduced riboflavin  (cytosol)
   Genes: 525325_._3_._peg_._1437

151. 2-Acetolactate carboxy-lyase (rxn02113_c), EC 4.1.1.5
   H+ + ALCTT => CO2 + ACTN  (cytosol)
   Genes: 525325_._3_._peg_._862

152. NAD kinase (dTTP) (rxn10060_c), EC 2.7.1.23
   NAD + TTP <=> NADP + H+ + dTDP  (cytosol)
   Genes: 525325_._3_._peg_._413

153. methionyl aminopeptidase (rxn12638_c)
   H2O + gly-pro-L => Glycine + L-Proline  (cytosol)
   Genes: 525325_._3_._peg_._1592 or 525325_._3_._peg_._1434

154. lactate oxidation (rxn08792_c), EC 1.1.2.3
   L-Lactate + Ubiquinone-8 => Pyruvate + Ubiquinol-8  (cytosol)
   Genes: 525325_._3_._peg_._1038 or 525325_._3_._peg_._384 or 525325_._3_._peg_._460 or 525325_._3_._peg_._800

155. 2-Acetolactate pyruvate-lyase (carboxylating) (rxn02185_c), EC 2.2.1.6
   TPP + ALCTT <=> Pyruvate + 2-Hydroxyethyl-ThPP  (cytosol)
   Genes: 525325_._3_._peg_._979

156. isopentadecanoyl-Diacylglycerol kinase (rxn10256_c), EC 2.7.1.107
   ATP + 1,2-Diisopentadecanoyl-sn-glycerol <=> ADP + 1,2-diisopentadecanoyl-sn-glycerol 3-phosphate  (cytosol)
   Genes: 525325_._3_._peg_._426

157. isopentadecanoyl-phosphatidate cytidylyltransferase (rxn10223_c), EC 2.7.7.41
   CTP + 1,2-diisopentadecanoyl-sn-glycerol 3-phosphate <=> PPi + H+ + CDP-1,2-diisopentadecanoylglycerol  (cytosol)
   Genes: 525325_._3_._peg_._545

158. Biuret amidohydrolase (rxn03848_c), EC 3.5.1.84
   H2O + H+ + Biuret <=> CO2 + NH3 + Urea  (cytosol)
   Genes: 525325_._3_._peg_._1405 or 525325_._3_._peg_._375

159. diacylglycerol kinase (n-C18:1) (rxn08300_c), EC 2.7.1.107
   ATP + 1,2-Diacyl-sn-glycerol dioctadec-11-enoyl <=> ADP + 1,2-dioctadec-11-enoyl-sn-glycerol 3-phosphate  (cytosol)
   Genes: 525325_._3_._peg_._426

160. CDP-diacylglycerol synthetase (n-C18:1) (rxn08312_c), EC 2.7.7.41
   CTP + 1,2-dioctadec-11-enoyl-sn-glycerol 3-phosphate <=> PPi + H+ + CDP-1,2-dioctadec-11-enoylglycerol  (cytosol)
   Genes: 525325_._3_._peg_._545

161. diacylglycerol kinase (n-C16:0) (rxn08297_c), EC 2.7.1.107
   ATP + 1,2-Diacyl-sn-glycerol dihexadecanoyl <=> ADP + 1,2-dihexadecanoyl-sn-glycerol 3-phosphate  (cytosol)
   Genes: 525325_._3_._peg_._426

162. CDP-diacylglycerol synthetase (n-C16:0) (rxn08309_c), EC 2.7.7.41
   CTP + 1,2-dihexadecanoyl-sn-glycerol 3-phosphate <=> PPi + H+ + CDP-1,2-dihexadecanoylglycerol  (cytosol)
   Genes: 525325_._3_._peg_._545

163. isopentadecanoyl-lipoteichoic acid synthesis (n=24), unlinked, D-alanine substituted (rxn10322_c)
   24 ATP + 24 D-Alanine + Isopentadecanoyllipoteichoic acid (n=24), linked, unsubstituted => 24 PPi + 24 AMP + 48 H+ + Isopentadecanoyllipoteichoic acid (n=24), linked, D-alanine substituted  (cytosol)
   Genes: 525325_._3_._peg_._715

164. 14-methyl-trans-pentadec-2-enoyl-ACP:NAD+ oxidoreductase (A-specific) (rxn05450_c), EC 1.3.1.0
   NADH + H+ + 14-methyl-trans-pentadec-2-enoyl-ACP => NAD + 14-methyl-pentadecanoyl-ACP  (cytosol)
   Genes: 525325_._3_._peg_._771

165. Undecaprenyl-diphospho-N-acetylmuramoyl-(N-acetylglucosamine)- (rxn03406_c), EC 6.3.1.2
   ATP + NH3 + Undecaprenyl-diphospho-N-acetylmuramoyl-(N-acetylglucosamine)-L-alanyl-D-glutamyl-L-lysyl-D-alanyl-D-alanine => ADP + Phosphate + H+ + Undecaprenyl-diphospho-N-acetylmuramoyl-(N-acetylglucosamine)-L-alanyl-D-glutaminyl-L-lysyl-D-alanyl-D-alanine  (cytosol)
   Genes: 525325_._3_._peg_._1426

166. 10-methyl-trans-undec-2-enoyl-ACP:NAD+ oxidoreductase (A-specific) (rxn05448_c), EC 1.3.1.0
   NADH + H+ + 10-methyl-trans-undec-2-enoyl-ACP => NAD + 10-methyl-undecanoyl-ACP  (cytosol)
   Genes: 525325_._3_._peg_._771

167. 10-methyl-undecanoyl-ACP:malonyl-[acyl-carrier-protein] C-acyltransferase (decarboxylating) (rxn05425_c), EC 2.3.1.0
   Malonyl-acyl-carrierprotein- + 10-methyl-undecanoyl-ACP => CO2 + ACP + 12-methyl-3-oxo-tridecanoyl-ACP  (cytosol)
   Genes: 525325_._3_._peg_._761 and 525325_._3_._peg_._765

168. 6-methyl-trans-hept-2-enoyl-ACP:NAD+ oxidoreductase (A-specific) (rxn05446_c), EC 1.3.1.0
   NADH + H+ + 6-methyl-trans-hept-2-enoyl-ACP => NAD + 6-methyl-heptanoyl-ACP  (cytosol)
   Genes: 525325_._3_._peg_._771

169. 6-methyl-heptanoyl-ACP:malonyl-[acyl-carrier-protein] C-acyltransferase (decarboxylating) (rxn05417_c), EC 2.3.1.0
   Malonyl-acyl-carrierprotein- + 6-methyl-heptanoyl-ACP => CO2 + ACP + 8-methyl-3-oxo-nonanoyl-ACP  (cytosol)
   Genes: 525325_._3_._peg_._761 and 525325_._3_._peg_._765

170. guanylate kinase (GMP:dATP) (rxn09562_c)
   H+ + dATP + GMP <=> GDP + dADP  (cytosol)
   Genes: 525325_._3_._peg_._1445

171. rxn03282 (rxn03282_c), EC 1.1.1.1
   NAD + 5beta-Cholestane-3alpha,7alpha,26-triol <=> NADH + H+ + 3alpha,7alpha-Dihydroxy-5beta-cholestan-26-al  (cytosol)
   Genes: 525325_._3_._peg_._1039 or 525325_._3_._peg_._105 or 525325_._3_._peg_._1503 or 525325_._3_._peg_._1686 or 525325_._3_._peg_._441 or 525325_._3_._peg_._55

172. Isomaltose 6-alpha-D-glucanohydrolase (rxn01259_c), EC 3.2.1.10
   H2O + Brachiose => 2 D-Glucose  (cytosol)
   Genes: 525325_._3_._peg_._524

173. RNA transcription (rxn13784_c)
   => RNA transcription  (cytosol)
   Genes: 525325_._3_._peg_._109 and 525325_._3_._peg_._110 and 525325_._3_._peg_._143 and 525325_._3_._peg_._1462 and 525325_._3_._peg_._420 and 525325_._3_._peg_._533 and 525325_._3_._peg_._653 and 525325_._3_._peg_._669 and 525325_._3_._peg_._670

174. 3-Phospho-D-erythronate hydro-lyase (rxn02936_c), EC 4.2.1.11
   3-Phospho-D-erythronate <=> H2O + Phosphoenol-4-deoxy-3-tetrulosonate  (cytosol)
   Genes: 525325_._3_._peg_._264

175. N-Methylhexanamide amidohydrolase (rxn02584_c), EC 3.5.1.39
   H2O + N-Methylhexanamide <=> Methanamine + Hexanoate  (cytosol)
   Genes: 525325_._3_._peg_._927

176. alpha-D-Hexose 1-phosphate 1,6-phosphomutase (rxn02379_c), EC 5.4.2.2
   alpha-D-Hexose 1-phosphate <=> alpha-D-Hexose 6-phosphate  (cytosol)
   Genes: 525325_._3_._peg_._680

177. Acetyl-CoA:maltose O-acetyltransferase (rxn01133_c), EC 2.3.1.79
   Acetyl-CoA + Maltose => CoA + Acetyl-maltose  (cytosol)
   Genes: 525325_._3_._peg_._331

178. isotetradecanoyl-lipoteichoic acid synthesis (n=24), unlinked, D-alanine substituted (rxn10321_c)
   24 ATP + 24 D-Alanine + Isotetradecanoyllipoteichoic acid (n=24), linked, unsubstituted => 24 PPi + 24 AMP + 48 H+ + Isotetradecanoyllipoteichoic acid (n=24), linked, D-alanine substituted  (cytosol)
   Genes: 525325_._3_._peg_._715

179. aminopeptidase (rxn12643_c), EC 3.4.13.18
   H2O + Ala-Leu => L-Alanine + L-Leucine  (cytosol)
   Genes: 525325_._3_._peg_._1592 or 525325_._3_._peg_._1434

180. Secondary_alcohol:NAD+ oxidoreductase (rxn05872_c), EC 1.1.1.1
   NAD + Secondary alcohol <=> NADH + H+ + Ketone  (cytosol)
   Genes: 525325_._3_._peg_._1039 or 525325_._3_._peg_._105 or 525325_._3_._peg_._1503 or 525325_._3_._peg_._1686 or 525325_._3_._peg_._441 or 525325_._3_._peg_._55

181. myristoyl-lipoteichoic acid synthesis (n=24), linked, glucose substituted (rxn10299_c), EC 2.4.1.52
   24 UDP-glucose + Myristoyllipoteichoic acid (n=24), linked, unsubstituted <=> 24 UDP + Myristoyllipoteichoic acid (n=24), linked, glucose substituted  (cytosol)
   Genes: 525325_._3_._peg_._706 or 525325_._3_._peg_._707

182. Protein biosynthesis (rxn13782_c)
   => Protein biosynthesis  (cytosol)
   Genes: (525325_._3_._peg_._1221 or 525325_._3_._peg_._130) and (525325_._3_._peg_._1417 or 525325_._3_._peg_._1674) and 525325_._3_._peg_._113 and 525325_._3_._peg_._114 and 525325_._3_._peg_._116 and 525325_._3_._peg_._1165 and 525325_._3_._peg_._117 and 525325_._3_._peg_._118 and 525325_._3_._peg_._119 and 525325_._3_._peg_._120 and 525325_._3_._peg_._121 and 525325_._3_._peg_._122 and 525325_._3_._peg_._123 and 525325_._3_._peg_._124 and 525325_._3_._peg_._125 and 525325_._3_._peg_._126 and 525325_._3_._peg_._127 and 525325_._3_._peg_._128 and 525325_._3_._peg_._129 and 525325_._3_._peg_._131 and 525325_._3_._peg_._132 and 525325_._3_._peg_._133 and 525325_._3_._peg_._134 and 525325_._3_._peg_._1342 and 525325_._3_._peg_._135 and 525325_._3_._peg_._136 and 525325_._3_._peg_._1363 and 525325_._3_._peg_._1387 and 525325_._3_._peg_._1388 and 525325_._3_._peg_._140 and 525325_._3_._peg_._1401 and 525325_._3_._peg_._141 and 525325_._3_._peg_._1411 and 525325_._3_._peg_._1412 and 525325_._3_._peg_._142 and 525325_._3_._peg_._1431 and 525325_._3_._peg_._1433 and 525325_._3_._peg_._144 and 525325_._3_._peg_._1449 and 525325_._3_._peg_._1456 and 525325_._3_._peg_._1475 and 525325_._3_._peg_._1480 and 525325_._3_._peg_._149 and 525325_._3_._peg_._150 and 525325_._3_._peg_._1517 and 525325_._3_._peg_._1535 and 525325_._3_._peg_._1553 and 525325_._3_._peg_._159 and 525325_._3_._peg_._160 and 525325_._3_._peg_._161 and 525325_._3_._peg_._1668 and 525325_._3_._peg_._1670 and 525325_._3_._peg_._1678 and 525325_._3_._peg_._1680 and 525325_._3_._peg_._1734 and 525325_._3_._peg_._361 and 525325_._3_._peg_._362 and 525325_._3_._peg_._392 and 525325_._3_._peg_._422 and 525325_._3_._peg_._423 and 525325_._3_._peg_._430 and 525325_._3_._peg_._432 and 525325_._3_._peg_._433 and 525325_._3_._peg_._550 and 525325_._3_._peg_._640 and 525325_._3_._peg_._654 and 525325_._3_._peg_._661 and 525325_._3_._peg_._663 and 525325_._3_._peg_._665 and 525325_._3_._peg_._721 and 525325_._3_._peg_._722 and 525325_._3_._peg_._723 and 525325_._3_._peg_._906 and 525325_._3_._peg_._914 and 525325_._3_._peg_._938

183. isohexadecanoyl-Diacylglycerol kinase (rxn10258_c), EC 2.7.1.107
   ATP + 1,2-Diisohexadecanoyl-sn-glycerol <=> ADP + 1,2-diisohexadecanoyl-sn-glycerol 3-phosphate  (cytosol)
   Genes: 525325_._3_._peg_._426

184. isohexadecanoyl-phosphatidate cytidylyltransferase (rxn10225_c), EC 2.7.7.41
   CTP + 1,2-diisohexadecanoyl-sn-glycerol 3-phosphate <=> PPi + H+ + CDP-1,2-diisohexadecanoylglycerol  (cytosol)
   Genes: 525325_._3_._peg_._545

185. palmitoyl-lipoteichoic acid synthesis (n=24), unlinked, D-alanine substituted (rxn10316_c)
   24 ATP + 24 D-Alanine + Palmitoyllipoteichoic acid (n=24), linked, unsubstituted => 24 PPi + 24 AMP + 48 H+ + Palmitoyllipoteichoic acid (n=24), linked, D-alanine substituted  (cytosol)
   Genes: 525325_._3_._peg_._715

186. isohexadecanoyl-lipoteichoic acid synthesis (n=24), unlinked, D-alanine substituted (rxn10324_c)
   24 ATP + 24 D-Alanine + Isohexadecanoyllipoteichoic acid (n=24), linked, unsubstituted => 24 PPi + 24 AMP + 48 H+ + Isohexadecanoyllipoteichoic acid (n=24), linked, D-alanine substituted  (cytosol)
   Genes: 525325_._3_._peg_._715

187. Maltodextrin glucosidase (dextrin) (rxn09989_c)
   5 H2O + Dextrin => 6 D-Glucose  (cytosol)
   Genes: 525325_._3_._peg_._524

188. anteisopentadecanoyl-lipoteichoic acid synthesis (n=24), linked, glucose substituted (rxn10305_c), EC 2.4.1.52
   24 UDP-glucose + Anteisopentadecanoyllipoteichoic acid (n=24), linked, unsubstituted <=> 24 UDP + Anteisopentadecanoyllipoteichoic acid (n=24), linked, glucose substituted  (cytosol)
   Genes: 525325_._3_._peg_._706 or 525325_._3_._peg_._707

189. UDPglucosamine 4-epimerase (rxn02737_c), EC 5.1.3.16
   UDP-glucosamine <=> UDP-galactosamine  (cytosol)
   Genes: 525325_._3_._peg_._1708

190. ATP:D-fructose 6-phosphotransferase (rxn00547_c), EC 2.7.1.1, 2.7.1.4
   ATP + D-Fructose <=> ADP + H+ + D-fructose-6-phosphate  (cytosol)
   Genes: 525325_._3_._peg_._234

191. ITP:D-fructose-6-phosphate 1-phosphotransferase (rxn00557_c), EC 2.7.1.11
   ITP + D-fructose-6-phosphate <=> H+ + IDP + D-fructose-1,6-bisphosphate  (cytosol)
   Genes: 525325_._3_._peg_._1351 or 525325_._3_._peg_._93

192. UTP:D-fructose-6-phosphate 1-phosphotransferase (rxn00556_c), EC 2.7.1.11
   UTP + D-fructose-6-phosphate <=> UDP + H+ + D-fructose-1,6-bisphosphate  (cytosol)
   Genes: 525325_._3_._peg_._1351 or 525325_._3_._peg_._93

193. ADP:D-fructose-6-phosphate 1-phosphotransferase (rxn04043_c), EC 2.7.1.146
   ADP + D-fructose-6-phosphate <=> AMP + 2 H+ + D-fructose-1,6-bisphosphate  (cytosol)
   Genes: 525325_._3_._peg_._178 or 525325_._3_._peg_._182 or 525325_._3_._peg_._231

194. CTP:D-fructose-6-phosphate 1-phosphotransferase (rxn00554_c), EC 2.7.1.11
   CTP + D-fructose-6-phosphate <=> H+ + CDP + D-fructose-1,6-bisphosphate  (cytosol)
   Genes: 525325_._3_._peg_._1351 or 525325_._3_._peg_._93

195. D-mannose-6-phosphate aldose-ketose-isomerase (rxn00559_c), EC 5.3.1.8
   D-mannose-6-phosphate <=> D-fructose-6-phosphate  (cytosol)
   Genes: 525325_._3_._peg_._842

196. ATP:erythritol 4-phosphotransferase (rxn01754_c), EC 2.7.1.27
   ATP + Phycite <=> ADP + D-Erythritol 4-phosphate  (cytosol)
   Genes: 525325_._3_._peg_._1227

197. 3-Oxooctodecanoyl-ACP:malonyl-[acyl-carrier-protein] C-acyltransferase (decarboxylating) (rxn05460_c), EC 2.3.1.0
   hexadecanoyl-acp + Malonyl-acyl-carrierprotein- => CO2 + ACP + 3-Oxooctodecanoyl-ACP  (cytosol)
   Genes: 525325_._3_._peg_._761 and 525325_._3_._peg_._765

198. rxn04132 (rxn04132_c)
   H2O + 5-Hydroxyisourate => CO2 + H+ + (R)-Allantoin  (cytosol)

199. L-Lactate dehydrogenase (menaquinone) (rxn08793_c), EC 1.1.2.3
   L-Lactate + Menaquinone 8 => Pyruvate + Menaquinol 8  (cytosol)
   Genes: 525325_._3_._peg_._1038 or 525325_._3_._peg_._384 or 525325_._3_._peg_._460 or 525325_._3_._peg_._800

200. ATP:viomycin O-phosphotransferase (rxn02576_c), EC 2.7.1.103
   ATP + Viomycin <=> ADP + H+ + O-Phosphoviomycin  (cytosol)
   Genes: 525325_._3_._peg_._426

201. anteisopentadecanoyl-Diacylglycerol kinase (rxn10257_c), EC 2.7.1.107
   ATP + 1,2-Dianteisopentadecanoyl-sn-glycerol <=> ADP + 1,2-dianteisopentadecanoyl-sn-glycerol 3-phosphate  (cytosol)
   Genes: 525325_._3_._peg_._426

202. anteisopentadecanoyl-phosphatidate cytidylyltransferase (rxn10224_c), EC 2.7.7.41
   CTP + 1,2-dianteisopentadecanoyl-sn-glycerol 3-phosphate <=> PPi + H+ + CDP-1,2-dianteisopentadecanoylglycerol  (cytosol)
   Genes: 525325_._3_._peg_._545

203. anteisopentadecanoyl-lipoteichoic acid synthesis (n=24), unlinked, D-alanine substituted (rxn10323_c)
   24 ATP + 24 D-Alanine + Anteisopentadecanoyllipoteichoic acid (n=24), linked, unsubstituted => 24 PPi + 24 AMP + 47 H+ + Anteisopentadecanoyllipoteichoic acid (n=24), linked, D-alanine substituted  (cytosol)
   Genes: 525325_._3_._peg_._715

204. ATP:protein-L-histidine N(pi)-phosphotransferase (rxn06197_c), EC 2.7.13.1
   ATP + Protein histidine <=> ADP + H+ + Protein N-pros-phosphohistidine  (cytosol)
   Genes: 525325_._3_._peg_._968

205. L-Serine hydro-lyase (adding homocysteine) (rxn03380_c), EC 4.2.1.22
   L-Serine + Selenohomocysteine <=> H2O + Selenocystathionine  (cytosol)
   Genes: 525325_._3_._peg_._1030

206. isotetradecanoyl-lipoteichoic acid synthesis (n=24), linked, glucose substituted (rxn10303_c), EC 2.4.1.52
   24 UDP-glucose + Isotetradecanoyllipoteichoic acid (n=24), linked, unsubstituted <=> 24 UDP + Isotetradecanoyllipoteichoic acid (n=24), linked, glucose substituted  (cytosol)
   Genes: 525325_._3_._peg_._706 or 525325_._3_._peg_._707

207. rxn06750 (rxn06750_c), EC 2.4.99.8
   CMP-N-acetylneuraminate + GM2 <=> CMP + H+ + GD2  (cytosol)
   Genes: 525325_._3_._peg_._1440

208. Nitrous-oxide:(acceptor) oxidoreductase (NO-forming) (rxn11932_c), EC 1.7.99.7
   Quinol + 2 NO <=> H2O + Chinone + Nitrous oxide  (cytosol)
   Genes: 525325_._3_._peg_._277

209. 4-methyl-trans-pent-2-enoyl-ACP:NAD+ oxidoreductase (A-specific) (rxn05445_c), EC 1.3.1.0
   NADH + H+ + 4-methyl-trans-pent-2-enoyl-ACP => NAD + 4-methyl-pentanoyl-ACP  (cytosol)
   Genes: 525325_._3_._peg_._771

210. 4-methyl-pentanoyl-ACP:malonyl-[acyl-carrier-protein] C-acyltransferase (decarboxylating) (rxn05413_c), EC 2.3.1.0
   Malonyl-acyl-carrierprotein- + 4-methyl-pentanoyl-ACP => CO2 + ACP + 6-methyl-3-oxo-heptanoyl-ACP  (cytosol)
   Genes: 525325_._3_._peg_._761 and 525325_._3_._peg_._765

211. 12-methyl-trans-tridec-2-enoyl-ACP:NAD+ oxidoreductase (A-specific) (rxn05449_c), EC 1.3.1.0
   NADH + H+ + 12-methyl-trans-tridec-2-enoyl-ACP => NAD + 12-methyl-tridecanoyl-ACP  (cytosol)
   Genes: 525325_._3_._peg_._771

212. 12-methyl-tridecanoyl-ACP:malonyl-[acyl-carrier-protein] C-acyltransferase (decarboxylating) (rxn05429_c), EC 2.3.1.0
   Malonyl-acyl-carrierprotein- + 12-methyl-tridecanoyl-ACP => CO2 + ACP + 14-methyl-3-oxo-pentadecanoyl-ACP  (cytosol)
   Genes: 525325_._3_._peg_._761 and 525325_._3_._peg_._765

213. [Protein]-L-serine epimerase (rxn06870_c), EC 5.1.1.16
   Protein serine <=> [Protein]-D-serine  (cytosol)
   Genes: 525325_._3_._peg_._948

214. CMP-N-acetylneuraminate:alpha-N-acetylneuraminyl-2,3-beta-D-galactoside alpha-2,8-N-acetylneuraminyltransferase (rxn06728_c), EC 2.4.99.8
   CMP-N-acetylneuraminate + alpha-N-Acetylneuraminyl-2,3-beta-D-galactosyl-R <=> CMP + H+ + alpha-N-Acetylneuraminyl-2,8-alpha-N-acetylneuraminyl-2,3-beta-D- galactosyl-R  (cytosol)
   Genes: 525325_._3_._peg_._1440

215. isohexadecanoyl-lipoteichoic acid synthesis (n=24), linked, glucose substituted (rxn10306_c), EC 2.4.1.52
   24 UDP-glucose + Isohexadecanoyllipoteichoic acid (n=24), linked, unsubstituted <=> 24 UDP + Isohexadecanoyllipoteichoic acid (n=24), linked, glucose substituted  (cytosol)
   Genes: 525325_._3_._peg_._706 or 525325_._3_._peg_._707

216. Lysolecithin 2,3-acylmutase (rxn02391_c), EC 5.4.1.1
   3-Lysolecithin <=> 2-Lysolecithin  (cytosol)
   Genes: 525325_._3_._peg_._834

217. 3-Hydroxy-2-methylpropanoate:NAD+ oxidoreductase (rxn01480_c), EC 1.1.1.31
   NAD + 3-Hydroxyisobutyrate <=> NADH + H+ + 3-Oxo-2-methylpropanoate  (cytosol)
   Genes: 525325_._3_._peg_._1007

218. Dihydrolipoamide:NAD+ oxidoreductase (rxn01241_c), EC 1.8.1.4
   NAD + Dihydrolipoamide <=> NADH + H+ + Lipoamide  (cytosol)
   Genes: 525325_._3_._peg_._1212

219. diacylglycerol kinase (n-C12:0) (rxn08294_c), EC 2.7.1.107
   ATP + 1,2-Diacyl-sn-glycerol didodecanoyl <=> ADP + 1,2-didodecanoyl-sn-glycerol 3-phosphate  (cytosol)
   Genes: 525325_._3_._peg_._426

220. CDP-diacylglycerol synthetase (n-C12:0) (rxn08306_c), EC 2.7.7.41
   CTP + 1,2-didodecanoyl-sn-glycerol 3-phosphate <=> PPi + H+ + CDP-1,2-didodecanoylglycerol  (cytosol)
   Genes: 525325_._3_._peg_._545

221. 8-methyl-trans-non-2-enoyl-ACP:NAD+ oxidoreductase (A-specific) (rxn05447_c), EC 1.3.1.0
   NADH + H+ + 8-methyl-trans-non-2-enoyl-ACP => NAD + 8-methyl-nonanoyl-ACP  (cytosol)
   Genes: 525325_._3_._peg_._771

222. 8-methyl-nonanoyl-ACP:malonyl-[acyl-carrier-protein] C-acyltransferase (decarboxylating) (rxn05421_c), EC 2.3.1.0
   Malonyl-acyl-carrierprotein- + 8-methyl-nonanoyl-ACP => CO2 + ACP + 10-methyl-3-oxo-undecanoyl-ACP  (cytosol)
   Genes: 525325_._3_._peg_._761 and 525325_._3_._peg_._765

223. Undecaprenyl-diphospho-N-acetylmuramoyl-(N-acetylglucosamine)- (rxn03409_c), EC 6.3.1.2
   ATP + NH3 + Undecaprenyl-diphospho-N-acetylmuramoyl--N-acetylglucosamine-L-ala-D-glu-meso-2-6-diaminopimeloyl-D-ala-D-ala => ADP + Phosphate + H+ + Undecaprenyl-diphospho-N-acetylmuramoyl-(N-acetylglucosamine)-L-alanyl-D-glutaminyl-meso-2,6-diaminopimeloyl-D-alanyl-D-alanine  (cytosol)
   Genes: 525325_._3_._peg_._1426

224. adenylate kinase (Inorganic triphosphate) (rxn10052_c)
   AMP + Triphosphate <=> ADP + PPi  (cytosol)
   Genes: 525325_._3_._peg_._138

225. rxn04133 (rxn04133_c)
   H2O + 5-Hydroxyisourate => CO2 + H+ + Allantoin  (cytosol)

226. Nomega,Nomega'-dimethyl-L-arginine dimethylamidohydrolase (rxn01819_c), EC 3.5.3.18
   H2O + NG,NG-Dimethyl-L-arginine => Citrulline + (CH3)2NH  (cytosol)
   Genes: 525325_._3_._peg_._1564

227. Acetamide amidohydrolase (rxn00231_c), EC 3.5.1.4
   H2O + Acetamide => NH3 + Acetate  (cytosol)
   Genes: 525325_._3_._peg_._792

228. hydrogen peroxide reductase (thioredoxin) (rxn09296_c), EC 1.11.1.-
   H2O2 + trdrd => 2 H2O + trdox  (cytosol)
   Genes: Thioredoxin or Thioredoxin or Thioredoxin

229. trans-Octodec-2-enoyl-ACP:NAD+ oxidoreductase (A-specific) (rxn05464_c), EC 1.3.1.0
   NADH + H+ + trans-Octodec-2-enoyl-ACP => NAD + Octodecanoyl-ACP  (cytosol)
   Genes: 525325_._3_._peg_._771

230. isotetradecanoyl-Diacylglycerol kinase (rxn10255_c), EC 2.7.1.107
   ATP + 1,2-Diisotetradecanoyl-sn-glycerol <=> ADP + 1,2-diisotetradecanoyl-sn-glycerol 3-phosphate  (cytosol)
   Genes: 525325_._3_._peg_._426

231. isotetradecanoyl-phosphatidate cytidylyltransferase (rxn10222_c), EC 2.7.7.41
   CTP + 1,2-diisotetradecanoyl-sn-glycerol 3-phosphate <=> PPi + H+ + CDP-1,2-diisotetradecanoylglycerol  (cytosol)
   Genes: 525325_._3_._peg_._545

232. rxn06759 (rxn06759_c), EC 2.4.99.8
   CMP-N-acetylneuraminate + GM1 <=> CMP + H+ + GD1b  (cytosol)
   Genes: 525325_._3_._peg_._1440

233. S-Alkyl-L-cysteine S-oxide alkyl-sulfenate-lyase (rxn06517_c), EC 4.4.1.4
   S-Alkyl-L-cysteine S-oxide <=> Dehydroalanine + Alkyl sulfenate  (cytosol)
   Genes: 525325_._3_._peg_._452

234. diacylglycerol kinase (n-C14:0) (rxn08295_c), EC 2.7.1.107
   ATP + 1,2-Diacyl-sn-glycerol ditetradecanoyl <=> ADP + 1,2-ditetradecanoyl-sn-glycerol 3-phosphate  (cytosol)
   Genes: 525325_._3_._peg_._426

235. CDP-diacylglycerol synthetase (n-C14:0) (rxn08307_c), EC 2.7.7.41
   CTP + 1,2-ditetradecanoyl-sn-glycerol 3-phosphate <=> PPi + H+ + CDP-1,2-ditetradecanoylglycerol  (cytosol)
   Genes: 525325_._3_._peg_._545

236. 2-dehydropantoate formaldehyde-lyase (3-methyl-2-oxobutanoate-forming) (rxn00905_c), EC 2.1.2.11, 4.1.2.12
   2-Dehydropantoate <=> Formaldehyde + 3-Methyl-2-oxobutanoate  (cytosol)
   Genes: 525325_._3_._peg_._623

237. formaldehyde:NAD+ oxidoreductase (mycothiol-formylating) (rxn03618_c), EC 1.2.1.-, 1.2.1.66
   NAD + Formaldehyde + Mycothiol <=> NADH + H+ + S-Formylmycothiol  (cytosol)
   Genes: 525325_._3_._peg_._1147

238. diacylglycerol kinase (n-C16:1) (rxn08298_c), EC 2.7.1.107
   ATP + 1,2-Diacyl-sn-glycerol dihexadec-9-enoyl <=> ADP + 1,2-dihexadec-9-enoyl-sn-glycerol 3-phosphate  (cytosol)
   Genes: 525325_._3_._peg_._426

239. CDP-diacylglycerol synthetase (n-C16:1) (rxn08310_c), EC 2.7.7.41
   CTP + 1,2-dihexadec-9-enoyl-sn-glycerol 3-phosphate <=> PPi + H+ + CDP-1,2-dihexadec-9-enoylglycerol  (cytosol)
   Genes: 525325_._3_._peg_._545

240. 2-octaprenylphenol hydroxylase (rxn12225_c)
   O2 + 2 2-Octaprenylphenol => 2 2-Octaprenyl-6-hydroxyphenol  (cytosol)

241. trans-hexaprenyltranstransferase (rxn03891_c), EC 2.5.1.-, 2.5.1.30
   Isopentenyldiphosphate + all-trans-Hexaprenyl diphosphate => PPi + H+ + all-trans-Heptaprenyl diphosphate  (cytosol)

242. rxn12008 (rxn12008_c), EC 2.5.1.-
   Isopentenyldiphosphate + all-trans-Heptaprenyl diphosphate => PPi + H+ + Farnesylfarnesylgeraniol  (cytosol)

243. Adenosine 3',5'-bisphosphate 3'-phosphohydrolase (rxn00137_c), EC 3.1.3.7
   H2O + Adenosine 3-5-bisphosphate => Phosphate + AMP  (cytosol)

244. stearoyl-UDP-glucosyltransferase (monoglucosyl) (rxn10282_c)
   UDP-glucose + 1,2-Diacyl-sn-glycerol dioctadecanoyl => UDP + Monoglucosyl-1,2 distearoylglycerol  (cytosol)

245. stearoyl-UDP-glucosyltransferase (diglucosyl) (rxn10273_c)
   UDP-glucose + Monoglucosyl-1,2 distearoylglycerol => UDP + Diglucosyl-1,2 distearoylglycerol  (cytosol)

246. stearoyl-lipoteichoic acid synthesis (n=24), linked, unsubstituted (rxn10291_c), EC 2.7.8.12
   24 CDPglycerol + Diglucosyl-1,2 distearoylglycerol => 24 CMP + 24 H+ + Stearoyllipoteichoic acid (n=24), linked, unsubstituted  (cytosol)

247. stearoyl-lipoteichoic acid synthesis (n=24), linked, glucose substituted (rxn10300_c), EC 2.4.1.52
   24 UDP-glucose + Stearoyllipoteichoic acid (n=24), linked, unsubstituted <=> 24 UDP + Stearoyllipoteichoic acid (n=24), linked, glucose substituted  (cytosol)
   Genes: 525325_._3_._peg_._706 or 525325_._3_._peg_._707

248. stearoyl-lipoteichoic acid synthesis (n=24), unlinked, D-alanine substituted (rxn10318_c)
   24 ATP + 24 D-Alanine + Stearoyllipoteichoic acid (n=24), linked, unsubstituted => 24 PPi + 24 AMP + 48 H+ + Stearoyllipoteichoic acid (n=24), linked, D-alanine substituted  (cytosol)
   Genes: 525325_._3_._peg_._715

249. stearoyl-lipoteichoic acid synthesis (n=24), linked, N-acetylglucosamine substituted (rxn10309_c), EC 2.7.8.-
   24 UDP-N-acetylglucosamine + Stearoyllipoteichoic acid (n=24), linked, unsubstituted => 24 UDP + Stearoyllipoteichoic acid (n=24), linked, N-acetyl-D-glucosamine  (cytosol)

250. isoheptadecanoyl-UDP-glucosyltransferase (monoglucosyl) (rxn10283_c)
   UDP-glucose + 1,2-Diisoheptadecanoyl-sn-glycerol => UDP + Monoglucosyl-1,2 diisoheptadecanoylglycerol  (cytosol)

251. isoheptadecanoyl-UDP-glucosyltransferase (diglucosyl) (rxn10274_c)
   UDP-glucose + Monoglucosyl-1,2 diisoheptadecanoylglycerol => UDP + Diglucosyl-1,2 diisoheptadecanoylglycerol  (cytosol)

252. isoheptadecanoyl-lipoteichoic acid synthesis (n=24), linked, unsubstituted (rxn10292_c), EC 2.7.8.12
   24 CDPglycerol + Diglucosyl-1,2 diisoheptadecanoylglycerol => 24 CMP + 24 H+ + Isoheptadecanoyllipoteichoic acid (n=24), linked, unsubstituted  (cytosol)

253. isoheptadecanoyl-lipoteichoic acid synthesis (n=24), linked, glucose substituted (rxn10301_c), EC 2.4.1.52
   24 UDP-glucose + Isoheptadecanoyllipoteichoic acid (n=24), linked, unsubstituted <=> 24 UDP + Isoheptadecanoyllipoteichoic acid (n=24), linked, glucose substituted  (cytosol)
   Genes: 525325_._3_._peg_._706 or 525325_._3_._peg_._707

254. isoheptadecanoyl-lipoteichoic acid synthesis (n=24), unlinked, D-alanine substituted (rxn10319_c)
   24 ATP + 24 D-Alanine + Isoheptadecanoyllipoteichoic acid (n=24), linked, unsubstituted => 24 PPi + 24 AMP + 48 H+ + Isoheptadecanoyllipoteichoic acid (n=24), linked, D-alanine substituted  (cytosol)
   Genes: 525325_._3_._peg_._715

255. isoheptadecanoyl-lipoteichoic acid synthesis (n=24), linked, N-acetylglucosamine substituted (rxn10310_c), EC 2.7.8.-
   24 UDP-N-acetylglucosamine + Isoheptadecanoyllipoteichoic acid (n=24), linked, unsubstituted => 24 UDP + Isoheptadecanoyllipoteichoic acid (n=24), linked, N-acetyl-D-glucosamine  (cytosol)

256. Lysophospholipase L2 (2-acylglycerophosphoglycerol, n-C18:0) (rxn08850_c), EC 3.1.1.5
   H+ + ocdca + Glycerophosphoglycerol => H2O + 2-Acyl-sn-glycero-3-phosphoglycerol octadecanoyl  (cytosol)

257. Phospholipase A1 (phosphatidylglycerol, n-C18:0) (periplasm) (rxn09142_c), EC 3.1.1.32
   H+ + ocdca + 2-Acyl-sn-glycero-3-phosphoglycerol octadecanoyl => H2O + Phosphatidylglycerol dioctadecanoyl  (cytosol)

258. stearoyl-cardiolipin synthase (rxn10336_c)
   2 Phosphatidylglycerol dioctadecanoyl => Glycerol + Stearoylcardiolipin (B. subtilis)  (cytosol)

259. CDP-glycerol:poly(glycerophosphate) glycerophosphotransferase (rxn10192_c), EC 2.7.8.12
   45 CDPglycerol + N-Acetyl-beta-D-mannosaminyl-1,4-N-acetyl-D- glucosaminyldiphosphoundecaprenol => 45 CMP + 45 H+ + Prenol-45n teichoic acid  (cytosol)

260. Poly(glycerol-phosphate) alpha-glucosyltransferase (rxn10193_c), EC 2.4.1.52
   45 UDP-glucose + Prenol-45n teichoic acid <=> 45 UDP + Prenol-45n teichoic acid-glucose substituted  (cytosol)
   Genes: 525325_._3_._peg_._706 or 525325_._3_._peg_._707

261. D-alanine-poly(phosphoribitol) ligase (rxn10191_c), EC 6.1.1.13
   45 ATP + 45 D-Alanine + Prenol-45n teichoic acid => 45 PPi + 45 AMP + 90 H+ + Prenol-45n teichoic acid-alanine substituted  (cytosol)
   Genes: 525325_._3_._peg_._715 and 525325_._3_._peg_._717 and 525325_._3_._peg_._718

262. 2-octaprenyl-6-methoxyphenol hydroxylase (rxn12224_c)
   O2 + 2-Octaprenyl-6-methoxyphenol => H2O + 2-Octaprenyl-6-methoxy-1,4-benzoquinone  (cytosol)

263. Lysophospholipase L2 (2-acylglycerophosphoethanolamine, n-C18:0) (rxn08843_c), EC 3.1.1.5
   H+ + Glycerophosphoethanolamine + ocdca => H2O + 2-Acyl-sn-glycero-3-phosphoethanolamine (n-C18:0)  (cytosol)

264. Phospholipase A1 (phosphatidylethanolamine, n-C18:0) (periplasm) (rxn09135_c), EC 3.1.1.32
   H+ + ocdca + 2-Acyl-sn-glycero-3-phosphoethanolamine (n-C18:0) => H2O + phosphatidylethanolamine dioctadecanoyl  (cytosol)

265. anteisoheptadecanoyl-UDP-glucosyltransferase (monoglucosyl) (rxn10284_c)
   UDP-glucose + 1,2-Dianteisoheptadecanoyl-sn-glycerol => UDP + Monoglucosyl-1,2 dianteisoheptadecanoylglycerol  (cytosol)

266. anteisoheptadecanoyl-UDP-glucosyltransferase (diglucosyl) (rxn10275_c)
   UDP-glucose + Monoglucosyl-1,2 dianteisoheptadecanoylglycerol => UDP + Diglucosyl-1,2 dianteisoheptadecanoylglycerol  (cytosol)

267. anteisoheptadecanoyl-lipoteichoic acid synthesis (n=24), linked, unsubstituted (rxn10293_c), EC 2.7.8.12
   24 CDPglycerol + Diglucosyl-1,2 dianteisoheptadecanoylglycerol => 24 CMP + 24 H+ + Anteisoheptadecanoyllipoteichoic acid (n=24), linked, unsubstituted  (cytosol)

268. anteisoheptadecanoyl-lipoteichoic acid synthesis (n=24), linked, glucose substituted (rxn10302_c), EC 2.4.1.52
   24 UDP-glucose + Anteisoheptadecanoyllipoteichoic acid (n=24), linked, unsubstituted <=> 24 UDP + Anteisoheptadecanoyllipoteichoic acid (n=24), linked, glucose substituted  (cytosol)
   Genes: 525325_._3_._peg_._706 or 525325_._3_._peg_._707

269. anteisoheptadecanoyl-lipoteichoic acid synthesis (n=24), unlinked, D-alanine substituted (rxn10320_c)
   24 ATP + 24 D-Alanine + Anteisoheptadecanoyllipoteichoic acid (n=24), linked, unsubstituted => 24 PPi + 24 AMP + 48 H+ + Anteisoheptadecanoyllipoteichoic acid (n=24), linked, D-alanine substituted  (cytosol)
   Genes: 525325_._3_._peg_._715

270. anteisoheptadecanoyl-lipoteichoic acid synthesis (n=24), linked, N-acetylglucosamine substituted (rxn10311_c), EC 2.7.8.-
   24 UDP-N-acetylglucosamine + Anteisoheptadecanoyllipoteichoic acid (n=24), linked, unsubstituted => 24 UDP + Anteisoheptadecanoyllipoteichoic acid (n=24), linked, N-acetyl-D-glucosamine  (cytosol)

271. TECA4S (rxn10197_c)
   H2O + 30 UDP-glucose + 30 UDP-N-acetyl-D-galactosamine => 30 UDP + 30 H+ + 30 UMP + tcam  (cytosol)

272. (S)-2-methylbutanoyl-CoA:oxygen 2,3-oxidoreductase (rxn02268_c), EC 1.3.99.2
   2 H2O + 2 Tiglyl-CoA => O2 + 2 2-Methylbutyryl-CoA  (cytosol)

273. L-Serine hydro-lyase (adding homocysteine) (rxn00953_c), EC 4.2.1.22
   L-Serine + Homocysteine <=> H2O + Cystathionine  (cytosol)
   Genes: 525325_._3_._peg_._1030 or 525325_._3_._peg_._1030

274. Cystathionine L-homocysteine-lyase (deaminating) (rxn00950_c), EC 4.4.1.8
   H2O + Cystathionine => NH3 + Pyruvate + Homocysteine  (cytosol)
   Genes: 525325_._3_._peg_._452

275. biotin-carboxyl-carrier-protein:carbon-dioxide ligase (ADP-forming) (rxn06672_c), EC 6.3.4.14
   ATP + H2CO3 + Holo-[carboxylase] <=> ADP + Phosphate + H+ + Carboxybiotin-carboxyl-carrier protein  (cytosol)
   Genes: (525325_._3_._peg_._310 or 525325_._3_._peg_._768) and (525325_._3_._peg_._311 or 525325_._3_._peg_._766) and 525325_._3_._peg_._773

276. Acetyl-CoA:carbon-dioxide ligase (ADP-forming) (rxn06673_c), EC 6.4.1.2
   Acetyl-CoA + Carboxybiotin-carboxyl-carrier protein => Malonyl-CoA + Holo-[carboxylase]  (cytosol)
   Genes: 525325_._3_._peg_._769 and 525325_._3_._peg_._770

277. S-Adenosyl-L-methionine:unsaturated-phospholipid methyltransferase (methenylating) (rxn06372_c), EC 2.1.1.16
   S-Adenosyl-L-methionine + Phospholipid olefinic fatty acid <=> S-Adenosyl-homocysteine + H+ + Phospholipid methylene fatty acid  (cytosol)
   Genes: 525325_._3_._peg_._1274

278. S-adenosylmethione:2-demthylmenaquinone methyltransferase (menaquinone 7) (rxn13661_c)
   S-Adenosyl-homocysteine + H+ + Menaquinone 7 => S-Adenosyl-L-methionine + 2dmmq7  (cytosol)

279. 1,4-dihydroxy-2-naphthoate octaprenyltransferase (rxn05267_c)
   NADH + CO2 + PPi + H+ + 2dmmq7 => NAD + 1-4-Dihydroxy-2-naphthoate + all-trans-Heptaprenyl diphosphate  (cytosol)